One subsystem of AGORA2 Escherichia coli KTE16, a genome-scale metabolic model of Escherichia coli KTE16, version 2.01: 8 reactions and 18 genes.

1. Aminobutyraldehyde Dehydrogenase, EC 1.2.1.-, 1.2.1.19, 1.2.1.3
   4-Aminobutanal + H2O + NAD+ → 4-Aminobutanoate + 2 H+ + NADH  (cytosol)
   Genes: (WP_000183974.1 or WP_001075697.1 or WP_000115980.1 or WP_000153502.1) or WCY_RS13535 or (WCY_RS02165 or WP_001289178.1 or WP_000799949.1) or WCY_RS13645
   Rhea 19108; KEGG R02549; MetaNetX MNXR95191

2. 4-Aminobutyraldehyde:nad[c]+ oxidoreductase, EC 1.2.1.3
   4-Aminobutanal + H2O + NADP+ ⇌ 4-Aminobutanoate + 2 H+ + NADPH  (cytosol)
   Genes: WP_001075697.1 or WP_000115980.1 or WP_000153502.1 or WP_000183974.1
   MetaNetX MNXR14923

3. Aspartate 1-Decarboxylase, EC 4.1.1.11, 4.1.1.15
   L-aspartate + H+ → beta-alanine + CO2  (cytosol)
   Genes: 1169335.3.771.peg
   Rhea 19500; KEGG R00489; MetaNetX MNXR96077

4. beta-Alanyl-N(pai)-methyl-L-histidine hydrolase
   Anserine + H2O ⇌ 3-Methylhistidine + beta-alanine  (cytosol)
   Genes: WP_000444545.1

5. N-(D-1-carboxyethyl)-beta-alanine:NAD+ oxidoreductase(beta-alanine-forming)
   beta-Alanopine + H2O + NAD+ ⇌ beta-alanine + H+ + NADH + Pyruvate  (cytosol)
   Genes: WP_000624375.1 or WCY_RS20825

6. N-Acetyl-beta-alanine amidohydrolase
   H2O + N-Acetyl-beta-alanine ⇌ Acetate + beta-alanine  (cytosol)
   Genes: WCY_RS17550 or WP_000271158.1 or WP_001350451.1

7. beta-Alanyl-CoA cmmonia-lyase
   beta-Alanyl-CoA ⇌ H+ + Ammonium + acryloyl-CoA(4-)  (cytosol)
   Genes: WCY_RS23555 or WP_001230079.1

8. Beta-Aminopropion Aldehyde:NAD+ Oxidoreductase
   beta-Aminopropion aldehyde + H2O + NAD+ → beta-alanine + 2 H+ + NADH  (cytosol)
   Genes: (WP_000183974.1 or WP_001075697.1 or WP_000115980.1 or WP_000153502.1) or WCY_RS13645
   MetaNetX MNXR95891

Genes: WP_000183974.1, WP_001075697.1, WP_000115980.1, WP_000153502.1, WCY_RS13535, WCY_RS02165, WP_001289178.1, WP_000799949.1, WCY_RS13645, 1169335.3.771.peg, WCY_RS23555, WP_001230079.1, WP_000444545.1, WP_000624375.1, WCY_RS20825, WCY_RS17550, WP_000271158.1, WP_001350451.1

Subsystem: Beta-alanine metabolism